EColiGenomeScale (ECGS) (anicetdji/metabolic-modelling), a genome-scale metabolic model of an organism or community that the file does not name: subsystems with one or two reactions
The model file names no subsystems; reactions are grouped by the subsystem or pathway that their identifiers have in BiGG, VMH, KEGG or MetaCyc, so a group may be only a fragment of its pathway.

Benzoate degradation
1. 3-oxoadipyl-CoA thiolase, EC 2.3.1.16, 2.3.1.174
   CoenzymeA + 3-Oxoadipyl-CoA => Acetyl-CoA + Succinyl-CoA  (cytosol)

Alternate Carbon
1. Aconitate isomerase (spontaneous), EC 5.3.3.7
   trans-Aconitate <=> cis-Aconitate  (cytosol)
2. Trans-aconitate methyltransferase, EC 2.1.1.144
   trans-Aconitate + S-Adenosyl-L-methionine => E-3-carboxy-2-pentenedioate6-methylester + S-Adenosyl-L-homocysteine  (cytosol)

Biomass and maintenance functions
1. ATP maintenance requirement, EC 3.6.1.15, 3.6.1.3, 3.6.1.5
   ATP + H2O => ADP + H+ + Phosphate  (cytosol)
2. Nucleoside-triphosphatase (ATP), EC 3.6.1.15, 3.6.1.3, 3.6.1.5
   ATP + H2O => ADP + H+ + Phosphate  (cytosol)

Glycine, serine and threonine metabolism
1. Betaine-aldehyde dehydrogenase, EC 1.2.1.8
   Betainealdehyde + H2O + Nicotinamideadeninedinucleotide => Glycinebetaine + 2 H+ + Nicotinamideadeninedinucleotide-reduced  (cytosol)

Alternate Carbon and Nitrogen source, Amines and Polyamines Metabolism
1. Betaine-aldehyde dehydrogenase, EC 1.2.1.8
   Betainealdehyde + H2O + Nicotinamideadeninedinucleotidephosphate => Glycinebetaine + 2 H+ + Nicotinamideadeninedinucleotidephosphate-reduced  (cytosol)

ROS Detoxification
1. Superoxide dismutase, EC 1.15.1.1
   2 H+ + 2 Superoxideanion => Hydrogenperoxide + O2  (cytosol) Closed in the default model.
2. Catalase, EC 1.11.1.21, 1.11.1.6
   2 Hydrogenperoxide => 2 H2O + O2  (cytosol) Closed in the default model.

Other Amino Acid Metabolism
1. Choline dehydrogenase, EC 1.1.1, 1.1.1.1
   Choline + Nicotinamideadeninedinucleotide => Betainealdehyde + H+ + Nicotinamideadeninedinucleotide-reduced  (cytosol)

Sulfite metabolism
1. Cyanide sulfurtransferase, EC 2.8.1.1
   Hydrogencyanide + Thiosulfate => H+ + Sulfite + Thiocyanate  (cytosol)

Iron uptake and metabolism
1. Flavodoxin reductase (NADPH)
   2 flavodoxinsemioxidized + Nicotinamideadeninedinucleotidephosphate-reduced => 2 Flavodoxinreduced + H+ + Nicotinamideadeninedinucleotidephosphate  (cytosol)

Glutathione metabolism
1. Glutathione peridoxase, EC 1.11.1.9
   2 Reducedglutathione + Hydrogenperoxide => Oxidizedglutathione + 2 H2O  (cytosol)

Butanoate metabolism
1. HCO3 equilibration reaction, EC 4.2.1.1
   CO2 + H2O <=> H+ + Bicarbonate  (cytosol)

Ubiquinone and other terpenoid-quinone biosynthesis
1. ICHORSi
   chorismate => Isochorismate  (cytosol)

Respiration
1. PPK2r
   ATP + Diphosphate <=> ADP + Inorganictriphosphate  (cytosol)
2. PPKr
   ATP + Phosphate <=> ADP + Diphosphate  (cytosol)

Selenoamino acid metabolism
1. Selenophosphate synthase, EC 2.7.9.3
   ATP + H2O + Selenide => AMP + Phosphate + Selenophosphate  (cytosol)

Sulfur metabolism
1. SULRi
   5 H+ + 3 Nicotinamideadeninedinucleotidephosphate-reduced + Sulfite => 3 H2O + Hydrogensulfide + 3 Nicotinamideadeninedinucleotidephosphate  (cytosol)

Cofactor and Prosthetic Group Metabolism
1. Hydrogen peroxide reductase (thioredoxin), EC 1.11.1.15, 1.11.1.16
   Hydrogenperoxide + Reducedthioredoxin => 2 H2O + Oxidizedthioredoxin  (cytosol)

Glycine, serine, alanine, and threonine metabolism
1. THRA2i
   L-Allo-threonine => Acetaldehyde + Glycine  (cytosol)
2. THRAi
   L-Threonine => Acetaldehyde + Glycine  (cytosol)

Nucleotides and nucleic acids
1. Uricase, EC 1.7.3.3
   2 H2O + O2 + Urate => Allantoin + CO2 + Hydrogenperoxide  (cytosol)